A KEGG organism pathway
Organism: Staphylococcus aureus subsp. aureus N315 (MRSA/VSSA) (Prokaryotes > Bacteria > Bacilli > Staphylococcus)
The steps and any description are KEGG's general ones. This genome's genes are matched to them by orthology.

Reactions
- Catechol => 2-Hydroxymuconate semialdehyde. Catechol + Oxygen <=> 2-Hydroxymuconate semialdehyde (R00816, EC 1.13.11.2). Catalysed by catechol 2,3-dioxygenase: SA1037, SA2310.
- 2-Hydroxymuconate <=> gamma-Oxalocrotonate (R03966, EC 5.3.2.6). Catalysed by 4-oxalocrotonate tautomerase: SAS044.
- Acetaldehyde => Acetyl-CoA. Acetaldehyde + CoA + NAD+ <=> Acetyl-CoA + NADH + H+ (R00228, EC 1.2.1.10). Catalysed by acetaldehyde dehydrogenase / alcohol dehydrogenase: adhE (SA0143).
- 4-Methylcatechol => 2-Hydroxy-5-methyl-cis,cis-muconic semialdehyde. 4-Methylcatechol + Oxygen <=> 2-Hydroxy-5-methyl-cis,cis-muconic semialdehyde (R05295, EC 1.13.11.2). Catalysed by catechol 2,3-dioxygenase: SA1037, SA2310.
- 2-Hydroxy-5-methyl-cis,cis-muconate <=> 2-Oxo-5-methyl-cis-muconate (R05389, EC 5.3.2.6). Catalysed by 4-oxalocrotonate tautomerase: SAS044.
- 2,3-Dihydroxytoluene => 2-Hydroxy-6-keto-2,4-heptadienoate. 2,3-Dihydroxytoluene + Oxygen <=> 2-Hydroxy-6-keto-2,4-heptadienoate (R04089, EC 1.13.11.2). Catalysed by catechol 2,3-dioxygenase: SA1037, SA2310.
- 3-Vinylcatechol => 2-Hydroxy-6-oxoocta-2,4,7-trienoate. 3-Vinylcatechol + Oxygen <=> 2-Hydroxy-6-oxoocta-2,4,7-trienoate (R05404, EC 1.13.11.2). Catalysed by catechol 2,3-dioxygenase: SA1037, SA2310.
- 1-Hydroxymethylnaphthalene => 1-Naphthaldehyde. 1-Hydroxymethylnaphthalene + NAD+ <=> 1-Naphthaldehyde + NADH + H+ (R06917, EC 1.1.1.1). Catalysed by acetaldehyde dehydrogenase / alcohol dehydrogenase: adhE; alcohol dehydrogenase, propanol-preferring: adh1 (SA0562).
- (2-Naphthyl)methanol => 2-Naphthaldehyde. (2-Naphthyl)methanol + NAD+ <=> 2-Naphthaldehyde + NADH + H+ (R06927, EC 1.1.1.1). Catalysed by acetaldehyde dehydrogenase / alcohol dehydrogenase: adhE; alcohol dehydrogenase, propanol-preferring: adh1.

The pathway described above: Degradation of aromatic compounds - Staphylococcus aureus subsp. aureus N315 (MRSA/VSSA)
KEGG pathway sau01220
Class: Pathway map

Microorganisms are known to be capable of degrading diverse chemical substances including man-made chemicals in the environment that are mostly aromatic compounds. This diagram illustrates combination patterns of reaction modules for biodegradation of aromatic compounds, consisting of three main types of ring dihydroxylation modules, followed by meta- or ortho-cleavage modules, together with an optional preprocessing module for converting methyl group to carboxyl group on the aromatic ring.
